1897036.0 (lanl/friendlyNets): Exchange and demand reactions
Organism: Firmicutes bacterium CAG:65_45_313
97 reactions.

Boundary reactions, extracellular space, both ways: Galactose; L-methionine R-oxide; Pb; Xylose; L-alanylglycine; ala-L-Thr-L; ala-L-glu-L; Salicin; Cd2+; Cbl; GLUM; D-Fructose; Glycerol-3-phosphate; L-Glutamate; Na+; H+; Ca2+; Cu2+; L-Leucine; D-Mannitol; chromate; Cys-Gly; NH3; Maltose; K+; Gly-Met; Phosphate; L-Methionine; ala-L-asp-L; Sucrose; Melibiose; Dulcose; Gly-Phe; Spermidine; D-Methionine; L-Aspartate; N-Acetyl-D-glucosamine; Gly-Cys; Ursin; Putrescine; Gly-Gln; Riboflavin; L-Arabinose; Amylotriose; Sorbitol; Vitamin B12r; D-Mannose; Fe2+; Formate; Gly-Tyr; L-Methionine S-oxide; Hg2+; Ala-Leu; gly-asp-L; D-Glucose; TRHL; gly-pro-L; Sulfate; Maltohexaose; Gly-Leu; L-Isoleucine; BIOT; Vitamin B12; gly-glu-L; Ala-Gln; Uracil; met-L-ala-L; L-Valine; gly-asn-L; Ala-His; Calomide; H2O; Mg; fe3; O2; CO2.

Boundary reactions, cytosol, leaves the system: Biomass; glycogen(n-1); S-Adenosyl-4-methylthio-2-oxobutanoate.

Boundary reactions, extracellular space, enters the system: NADP; Thiamin; Mn2+; Deoxyadenosine; Folate; Nicotinamide ribonucleotide; dATP; TTP; Zn2+; Co2+; dGTP; CoA; GTP; 8-Amino-7-oxononanoate; Heme; Cl-; 1,2-Diacyl-sn-glycerol dioctadecanoyl.

Boundary reactions, extracellular space, leaves the system: 7-8-Diaminononanoate.